One subsystem of output_orthofinder_from_ec042 (PaulineGHG/aucomana), a genome-scale metabolic model of an organism or community that the file does not name: 3 reactions and 3 genes.

reaction | equation | compartment | EC | gene rule | PMID
2-keto-3-deoxygluconate oxidoreductase | 2-dehydro-3-deoxy-D-gluconate + NAD+ <=> 3-deoxy-D-glycero-2,5-hexodiulosonate + NADH + H+ | cytosol | - | SF2852 | -
2-dehydro-3-deoxygluconokinase | 2-dehydro-3-deoxy-D-gluconate + ATP => H+ + 2-dehydro-3-deoxy-D-gluconate 6-phosphate + ADP | cytosol | - | SF3557 | -
KHG/KDPG aldolase [includes: 4-hydroxy-2-oxoglutarate aldolase; 2 dehydro-3-deoxy-phosphogluconate aldolase] | 2-dehydro-3-deoxy-D-gluconate 6-phosphate => pyruvate + D-glyceraldehyde 3-phosphate | cytosol | - | SF1860 | -

Subsystem: 3,6-anhydro-alpha-L-galactopyranose degradation